AGORA2 Rhizobium leguminosarum bv viciae WSM1481: Transport, periplasmatic (part 1 of 2)
Organism: Rhizobium leguminosarum bv viciae WSM1481
307 reactions.

reaction | equation | compartment | EC | gene rule | PMID
1,5-Diaminopentane diffusion extracellular to periplasm | 1,5-Diaminopentane [extracellular space] <-> 1,5-Diaminopentane [periplasm] | several | - | - | -
1,5-Diaminopentane (cadaverine) export, periplasmatic | 1,5-Diaminopentane [cytosol] -> 1,5-Diaminopentane [periplasm] | several | - | - | -
meso-2,6-Diaminoheptanedioate diffusion extracellular to periplasm | meso-2,6-Diaminoheptanedioate [extracellular space] <-> meso-2,6-Diaminoheptanedioate [periplasm] | several | - | - | -
meso-2,6-Diaminoheptanedioate transport via proton symport, reversible, periplasmatic | meso-2,6-Diaminoheptanedioate [periplasm] + H+ [periplasm] <-> meso-2,6-Diaminoheptanedioate [cytosol] + H+ [cytosol] | several | - | - | -
2-Hydroxyphenylacetate diffusion extracellular to periplasm | 2-Hydroxyphenylacetate [extracellular space] <-> 2-Hydroxyphenylacetate [periplasm] | several | - | - | -
2-Hydroxyphenylacetate transport in via proton symport reversible, periplasmatic | 2-Hydroxyphenylacetate [periplasm] + H+ [periplasm] <-> 2-Hydroxyphenylacetate [cytosol] + H+ [cytosol] | several | - | - | -
(3,4-dihydroxyphenyl)acetate diffusion extracellular to periplasm | (3,4-dihydroxyphenyl)acetate [extracellular space] <-> (3,4-dihydroxyphenyl)acetate [periplasm] | several | - | - | -
(3,4-dihydroxyphenyl)acetate transport in via proton symport reversible, periplasmatic | (3,4-dihydroxyphenyl)acetate [periplasm] + H+ [periplasm] <-> (3,4-dihydroxyphenyl)acetate [cytosol] + H+ [cytosol] | several | - | - | -
3-Hydroxyphenylacetate diffusion extracellular to periplasm | 3-Hydroxyphenylacetate [extracellular space] <-> 3-Hydroxyphenylacetate [periplasm] | several | - | - | -
3-Hydroxyphenylacetate transport in via proton symport reversible, periplasmatic | 3-Hydroxyphenylacetate [periplasm] + H+ [periplasm] <-> 3-Hydroxyphenylacetate [cytosol] + H+ [cytosol] | several | - | - | -
(4-hydroxyphenyl)acetaldehyde diffusion extracellular to periplasm | (4-hydroxyphenyl)acetaldehyde [extracellular space] <-> (4-hydroxyphenyl)acetaldehyde [periplasm] | several | - | - | -
(4-hydroxyphenyl)acetaldehyde transport in via proton symport reversible, periplasmatic | (4-hydroxyphenyl)acetaldehyde [periplasm] + H+ [periplasm] <-> (4-hydroxyphenyl)acetaldehyde [cytosol] + H+ [cytosol] | several | - | - | -
4-hydroxyphenylacetate diffusion extracellular to periplasm | 4-hydroxyphenylacetate [extracellular space] <-> 4-hydroxyphenylacetate [periplasm] | several | - | - | -
hydroxyphenylacetate transport in via proton symporter, periplasmatic | 4-hydroxyphenylacetate [periplasm] + H+ [periplasm] <-> 4-hydroxyphenylacetate [cytosol] + H+ [cytosol] | several | - | - | -
5-Fluorouracil diffusion extracellular to periplasm | 5-Fluorouracil [extracellular space] <-> 5-Fluorouracil [periplasm] | several | - | - | -
5-Fluorouracil transport via Faciliated Diffusion, periplasmatic | 5-Fluorouracil [periplasm] <-> 5-Fluorouracil [cytosol] | several | - | - | -
7-Aminoclonazepam diffusion extracellular to periplasm | 7-Aminoclonazepam [extracellular space] <-> 7-Aminoclonazepam [periplasm] | several | - | - | -
7-Aminoclonazepam transport, reversible, hypothetical reaction, periplasmatic | 7-Aminoclonazepam [periplasm] <-> 7-Aminoclonazepam [cytosol] | several | - | - | -
N-acetyl-D-glucosamine diffusion extracellular to periplasm | N-acetyl-D-glucosamine [extracellular space] <-> N-acetyl-D-glucosamine [periplasm] | several | - | - | -
N-Acetyl-D-glucosamine transport via PEP:Pyr PTS, periplasmatic | N-acetyl-D-glucosamine [periplasm] + Phosphoenolpyruvate [cytosol] -> N-acetyl-D-glucosamine 6-phosphate(2-) [cytosol] + Pyruvate [cytosol] | several | - | - | -
Adenosylcobalamin diffusion extracellular to periplasm | Adenosylcobalamin [extracellular space] <-> Adenosylcobalamin [periplasm] | several | - | - | -
Adenosylcobalamin transport via ABC system, periplasmatic | Adenosylcobalamin [periplasm] + ATP [cytosol] + H2O [cytosol] -> Adenosylcobalamin [cytosol] + ADP [cytosol] + H+ [cytosol] + phosphate [cytosol] | several | - | - | -
L-alanyl-L-aspartate diffusion extracellular to periplasm | L-alanyl-L-aspartate [extracellular space] <-> L-alanyl-L-aspartate [periplasm] | several | - | - | -
L-alanyl-L-aspartate transport via ABC system, periplasmatic | L-alanyl-L-aspartate [periplasm] + ATP [cytosol] + H2O [cytosol] -> ADP [cytosol] + L-alanyl-L-aspartate [cytosol] + H+ [cytosol] + phosphate [cytosol] | several | - | - | -
L-alanyl-L-glutamine diffusion extracellular to periplasm | L-alanyl-L-glutamine [extracellular space] <-> L-alanyl-L-glutamine [periplasm] | several | - | - | -
L-alanyl-L-glutamine transport via ABC system, periplasmatic | L-alanyl-L-glutamine [periplasm] + ATP [cytosol] + H2O [cytosol] -> ADP [cytosol] + L-alanyl-L-glutamine [cytosol] + H+ [cytosol] + phosphate [cytosol] | several | - | - | -
L-alanyl-L-glutamate diffusion extracellular to periplasm | L-alanyl-L-glutamate [extracellular space] <-> L-alanyl-L-glutamate [periplasm] | several | - | - | -
L-alanyl-L-glutamate transport via ABC system, periplasmatic | L-alanyl-L-glutamate [periplasm] + ATP [cytosol] + H2O [cytosol] -> ADP [cytosol] + L-alanyl-L-glutamate [cytosol] + H+ [cytosol] + phosphate [cytosol] | several | - | - | -
L-alanylglycine diffusion extracellular to periplasm | L-alanylglycine [extracellular space] <-> L-alanylglycine [periplasm] | several | - | - | -
L-alanylglycine transport via ABC system, periplasmatic | L-alanylglycine [periplasm] + ATP [cytosol] + H2O [cytosol] -> ADP [cytosol] + L-alanylglycine [cytosol] + H+ [cytosol] + phosphate [cytosol] | several | - | - | -
L-alanyl-L-histidine diffusion extracellular to periplasm | L-alanyl-L-histidine [extracellular space] <-> L-alanyl-L-histidine [periplasm] | several | - | - | -
L-alanyl-L-histidine transport via ABC system, periplasmatic | L-alanyl-L-histidine [periplasm] + ATP [cytosol] + H2O [cytosol] -> ADP [cytosol] + L-alanyl-L-histidine [cytosol] + H+ [cytosol] + phosphate [cytosol] | several | - | - | -
L-alanyl-L-leucine diffusion extracellular to periplasm | L-alanyl-L-leucine [extracellular space] <-> L-alanyl-L-leucine [periplasm] | several | - | - | -
L-alanyl-L-leucine transport via ABC system, periplasmatic | L-alanyl-L-leucine [periplasm] + ATP [cytosol] + H2O [cytosol] -> ADP [cytosol] + L-alanyl-L-leucine [cytosol] + H+ [cytosol] + phosphate [cytosol] | several | - | - | -
L-alanyl-L-threonine diffusion extracellular to periplasm | L-alanyl-L-threonine [extracellular space] <-> L-alanyl-L-threonine [periplasm] | several | - | - | -
L-alanyl-L-threonine transport via ABC system, periplasmatic | L-alanyl-L-threonine [periplasm] + ATP [cytosol] + H2O [cytosol] -> ADP [cytosol] + L-alanyl-L-threonine [cytosol] + H+ [cytosol] + phosphate [cytosol] | several | - | - | -
L-alanine diffusion extracellular to periplasm | L-alanine [extracellular space] <-> L-alanine [periplasm] | several | - | - | -
L-Alanine Reversible Transport via Proton Symport, periplasmatic | L-alanine [periplasm] + H+ [periplasm] <-> L-alanine [cytosol] + H+ [cytosol] | several | - | - | -
7-Amino Nitrozepam diffusion extracellular to periplasm | 7-Amino Nitrozepam [extracellular space] <-> 7-Amino Nitrozepam [periplasm] | several | - | - | -
7-Amino Nitrozepam transport, reversible, hypothetical reaction, periplasmatic | 7-Amino Nitrozepam [periplasm] <-> 7-Amino Nitrozepam [cytosol] | several | - | - | -
Arabinotriose diffusion extracellular to periplasm | Arabinotriose [extracellular space] <-> Arabinotriose [periplasm] | several | - | - | -
D-Arabinose diffusion extracellular to periplasm | D-Arabinose [extracellular space] <-> D-Arabinose [periplasm] | several | - | - | -
D-Arabinose transport via proton symport, periplasmatic | D-Arabinose [periplasm] + H+ [periplasm] <-> D-Arabinose [cytosol] + H+ [cytosol] | several | - | - | -
L-arabinose diffusion extracellular to periplasm | L-arabinose [extracellular space] <-> L-arabinose [periplasm] | several | - | - | -
L-arabinose transport via ABC system, periplasmatic | L-arabinose [periplasm] + ATP [cytosol] + H2O [cytosol] -> ADP [cytosol] + L-arabinose [cytosol] + H+ [cytosol] + phosphate [cytosol] | several | 3.6.3.17 | - | -
Arbutin diffusion extracellular to periplasm | Arbutin [extracellular space] <-> Arbutin [periplasm] | several | - | - | -
arbutin transport via PEP:Pyr PTS, periplasmatic | Arbutin [periplasm] + Phosphoenolpyruvate [cytosol] -> Arbutin 6-phosphate [cytosol] + Pyruvate [cytosol] | several | - | - | -
L-arginine diffusion extracellular to periplasm | L-arginine [extracellular space] <-> L-arginine [periplasm] | several | - | - | -
L-arganine reversible transport via proton symport, periplasmatic | L-arginine [periplasm] + H+ [periplasm] <-> L-arginine [cytosol] + H+ [cytosol] | several | - | - | -
L-asparagine diffusion extracellular to periplasm | L-asparagine [extracellular space] <-> L-asparagine [periplasm] | several | - | - | -
L-asparagine reversible transport via proton symport, periplasmatic | L-asparagine [periplasm] + H+ [periplasm] <-> L-asparagine [cytosol] + H+ [cytosol] | several | - | - | -
L-aspartate diffusion extracellular to periplasm | L-aspartate [extracellular space] <-> L-aspartate [periplasm] | several | - | - | -
L-aspartate transport via ABC system, periplasmatic | L-aspartate [periplasm] + ATP [cytosol] + H2O [cytosol] -> ADP [cytosol] + L-aspartate [cytosol] + H+ [cytosol] + phosphate [cytosol] | several | 3.6.3.21 | - | -
Biotin diffusion extracellular to periplasm | Biotin [extracellular space] <-> Biotin [periplasm] | several | - | - | -
Biotin transport via ABC system, periplasmatic | ATP [cytosol] + Biotin [periplasm] + H2O [cytosol] -> ADP [cytosol] + Biotin [cytosol] + H+ [cytosol] + phosphate [cytosol] | several | - | - | -
butanesulfonate diffusion extracellular to periplasm | butanesulfonate [extracellular space] <-> butanesulfonate [periplasm] | several | - | - | -
butanesulfonate transport via ABC system, periplasmatic | ATP [cytosol] + butanesulfonate [periplasm] + H2O [cytosol] -> ADP [cytosol] + butanesulfonate [cytosol] + H+ [cytosol] + phosphate [cytosol] | several | - | - | -
Benzamide transport via proton symport, periplasm | Benzamide [periplasm] + H+ [periplasm] <-> Benzamide [cytosol] + H+ [cytosol] | several | - | - | -
beta-glucuronidase reaction product export Benzoate, periplasmatic | benzoate [cytosol] -> benzoate [periplasm] | several | - | - | -
benzoate diffusion extracellular to periplasm | benzoate [extracellular space] <-> benzoate [periplasm] | several | - | - | -
calcium(2+) diffusion extracellular to periplasm | calcium(2+) [extracellular space] <-> calcium(2+) [periplasm] | several | 3.6.3.8 | - | -
Calcium transport via proton antiport, irreversible, periplasmatic | calcium(2+) [periplasm] + H+ [cytosol] -> calcium(2+) [cytosol] + H+ [periplasm] | several | - | - | -
Cob(I)alamin diffusion extracellular to periplasm | Cob(I)alamin [extracellular space] <-> Cob(I)alamin [periplasm] | several | - | - | -
Cob(1)alamin transport via ABC system, periplasmatic | ATP [cytosol] + Cob(I)alamin [periplasm] + H2O [cytosol] -> ADP [cytosol] + Cob(I)alamin [cytosol] + H+ [cytosol] + phosphate [cytosol] | several | 3.6.3.33 | - | -
Cob(II)alamin diffusion extracellular to periplasm | Cob(II)alamin [extracellular space] <-> Cob(II)alamin [periplasm] | several | - | - | -
Cob(II)alamin transport via ABC system, periplasmatic | ATP [cytosol] + Cob(II)alamin [periplasm] + H2O [cytosol] -> ADP [cytosol] + Cob(II)alamin [cytosol] + H+ [cytosol] + phosphate [cytosol] | several | - | - | -
cadmium transport out via ABC system, periplasmatic | ATP [cytosol] + Cadmium [cytosol] + H2O [cytosol] -> ADP [cytosol] + Cadmium [periplasm] + H+ [cytosol] + phosphate [cytosol] | several | - | - | -
cadmium transport out via antiport, reversible, periplasmatic | Cadmium [cytosol] + H+ [periplasm] + potassium [periplasm] <-> Cadmium [periplasm] + H+ [cytosol] + potassium [cytosol] | several | - | - | -
Cadmium diffusion extracellular to periplasm | Cadmium [extracellular space] <-> Cadmium [periplasm] | several | - | - | -
potassium transport via uniport reversible (facilitated diffusion), periplasmatic | potassium [periplasm] <-> potassium [cytosol] | several | - | - | -
ZN2t4, periplasmatic | H+ [periplasm] + potassium [periplasm] + Zinc [cytosol] <-> H+ [cytosol] + potassium [cytosol] + Zinc [periplasm] | several | - | - | -
Zinc diffusion extracellular to periplasm | Zinc [extracellular space] <-> Zinc [periplasm] | several | - | - | -
zinc transport via ABC system, periplasmatic | ATP [cytosol] + H2O [cytosol] + Zinc [periplasm] -> ADP [cytosol] + H+ [cytosol] + phosphate [cytosol] + Zinc [cytosol] | several | 3.6.3.5 | - | -
L-cysteinylglycine diffusion extracellular to periplasm | L-cysteinylglycine [extracellular space] <-> L-cysteinylglycine [periplasm] | several | - | - | -
L-cysteinylglycine transport via ABC system, periplasmatic | ATP [cytosol] + L-cysteinylglycine [periplasm] + H2O [cytosol] -> ADP [cytosol] + L-cysteinylglycine [cytosol] + H+ [cytosol] + phosphate [cytosol] | several | - | - | -
Chloramphenicol diffusion extracellular to periplasm | Chloramphenicol [extracellular space] <-> Chloramphenicol [periplasm] | several | - | - | -
Chloramphenicol transport, reversible, hypothetical reaction, periplasmatic | Chloramphenicol [periplasm] <-> Chloramphenicol [cytosol] | several | - | - | -
Citrate diffusion extracellular to periplasm | Citrate [extracellular space] <-> Citrate [periplasm] | several | - | - | -
iron (III) dicitrate transport via ABC system, periplasmatic | ATP [cytosol] + 2 Citrate [periplasm] + Fe3+ [periplasm] + H2O [cytosol] -> ADP [cytosol] + 2 Citrate [cytosol] + Fe3+ [cytosol] + H+ [cytosol] + phosphate [cytosol] | several | - | - | -
Chloride diffusion extracellular to periplasm | Chloride [extracellular space] <-> Chloride [periplasm] | several | - | - | -
Major Facilitator(MFS) TCDB:2.A.1.14.6, periplasmatic | Chloride [periplasm] <-> Chloride [cytosol] | several | - | - | -
carbon dioxide diffusion extracellular to periplasm | CO2 [extracellular space] <-> CO2 [periplasm] | several | - | - | -
CO2 Transporter via Diffusion, periplasmatic | CO2 [periplasm] <-> CO2 [cytosol] | several | - | - | -
Co2+ diffusion extracellular to periplasm | Co2+ [extracellular space] <-> Co2+ [periplasm] | several | - | - | -
cobalt transport in/out via permease (no H+), periplasmatic | Co2+ [cytosol] <-> Co2+ [periplasm] | several | - | - | -
Cu2+ diffusion extracellular to periplasm | Cu2+ [extracellular space] <-> Cu2+ [periplasm] | several | - | - | -
Copper transport via ABC system, periplasmatic | ATP [cytosol] + Cu2+ [periplasm] + H2O [cytosol] -> ADP [cytosol] + Cu2+ [cytosol] + H+ [cytosol] + phosphate [cytosol] | several | - | - | -
Copper export via ATPase, periplasmatic | ATP [cytosol] + Cu2+ [cytosol] + H2O [cytosol] -> ADP [cytosol] + Cu2+ [periplasm] + H+ [cytosol] + phosphate [cytosol] | several | - | - | -
L-cysteine diffusion extracellular to periplasm | L-cysteine [extracellular space] <-> L-cysteine [periplasm] | several | - | - | -
L-cysteine reversible transport via proton symport, periplasmatic | L-cysteine [periplasm] + H+ [periplasm] <-> L-cysteine [cytosol] + H+ [cytosol] | several | - | - | -
Clonazepam diffusion extracellular to periplasm | Clonazepam [extracellular space] <-> Clonazepam [periplasm] | several | - | - | -
Clonazepam transport, reversible, hypothetical reaction, periplasmatic | Clonazepam [periplasm] <-> Clonazepam [cytosol] | several | - | - | -
diacetyl transport out via proton antiport, periplasmatic | Diacetyl [cytosol] + H+ [periplasm] -> Diacetyl [periplasm] + H+ [cytosol] | several | - | - | -
Diacetyl diffusion extracellular to periplasm | Diacetyl [extracellular space] <-> Diacetyl [periplasm] | several | - | - | -
Dextrin diffusion extracellular to periplasm | Dextrin [extracellular space] <-> Dextrin [periplasm] | several | - | - | -
Dextrin uptake via ABC transporter, periplasmatic | ATP [cytosol] + Dextrin [periplasm] + H2O [cytosol] -> ADP [cytosol] + Dextrin [cytosol] + H+ [cytosol] + phosphate [cytosol] | several | - | - | -
Gemcitabine diffusion extracellular to periplasm | Gemcitabine [extracellular space] <-> Gemcitabine [periplasm] | several | - | - | -
Gemcitabine (2,2-difluorodeoxycytidine) Purine nucleoside ABC transporter, periplasmatic | ATP [cytosol] + Gemcitabine [periplasm] + H2O [cytosol] -> ADP [cytosol] + Gemcitabine [cytosol] + H+ [cytosol] + phosphate [cytosol] | several | - | - | -
2,2-Difluorodeoxyuridine export, periplasmatic | 2,2-Difluorodeoxyuridine [cytosol] -> 2,2-Difluorodeoxyuridine [periplasm] | several | - | - | -
2,2-Difluorodeoxyuridine diffusion extracellular to periplasm | 2,2-Difluorodeoxyuridine [extracellular space] <-> 2,2-Difluorodeoxyuridine [periplasm] | several | - | - | -
5,6-Dihydro-5-fluorouracil diffusion extracellular to periplasm | 5,6-Dihydro-5-fluorouracil [extracellular space] <-> 5,6-Dihydro-5-fluorouracil [periplasm] | several | - | - | -
5,6-Dihydro 5-Fluoro Uracil Transport via Faciliated Diffusion, periplasmatic | 5,6-Dihydro-5-fluorouracil [periplasm] <-> 5,6-Dihydro-5-fluorouracil [cytosol] | several | - | - | -
2-deoxy-D-ribose diffusion extracellular to periplasm | 2-deoxy-D-ribose [extracellular space] <-> 2-deoxy-D-ribose [periplasm] | several | - | - | -
Deoxyribose transport via ABC system, periplasmatic | ATP [cytosol] + 2-deoxy-D-ribose [periplasm] + H2O [cytosol] -> ADP [cytosol] + 2-deoxy-D-ribose [cytosol] + H+ [cytosol] + phosphate [cytosol] | several | - | - | -
etha[c] diffusion extracellular to periplasm | Ethanolamine [extracellular space] <-> Ethanolamine [periplasm] | several | - | - | -
Ethanolamine transport in via proton symport, periplasmatic | Ethanolamine [periplasm] + H+ [periplasm] -> Ethanolamine [cytosol] + H+ [cytosol] | several | - | - | -
Erythritol diffusion extracellular to periplasm | Erythritol [extracellular space] <-> Erythritol [periplasm] | several | - | - | -
Erythritol transport via ABC system, periplasmatic | ATP [cytosol] + Erythritol [periplasm] + H2O [cytosol] -> ADP [cytosol] + Erythritol [cytosol] + H+ [cytosol] + phosphate [cytosol] | several | - | - | -
ethanesulfonate diffusion extracellular to periplasm | ethanesulfonate [extracellular space] <-> ethanesulfonate [periplasm] | several | - | - | -
ethanesulfonate transport via ABC system, periplasmatic | ATP [cytosol] + ethanesulfonate [periplasm] + H2O [cytosol] -> ADP [cytosol] + ethanesulfonate [cytosol] + H+ [cytosol] + phosphate [cytosol] | several | - | - | -
5-Fluorocytosine diffusion extracellular to periplasm | 5-Fluorocytosine [extracellular space] <-> 5-Fluorocytosine [periplasm] | several | - | - | -
5-fluorocytosine transport via Faciliated Diffusion, periplasmatic | 5-Fluorocytosine [periplasm] <-> 5-Fluorocytosine [cytosol] | several | - | - | -
Fe2+ diffusion extracellular to periplasm | Fe2+ [extracellular space] <-> Fe2+ [periplasm] | several | - | - | -
iron (II) transport via ABC system, periplasmatic | ATP [cytosol] + Fe2+ [periplasm] + H2O [cytosol] -> ADP [cytosol] + Fe2+ [cytosol] + H+ [cytosol] + phosphate [cytosol] | several | - | - | -
Fe3+ diffusion extracellular to periplasm | Fe3+ [extracellular space] <-> Fe3+ [periplasm] | several | - | - | -
iron (III) transport via ABC system, periplasmatic | ATP [cytosol] + Fe3+ [periplasm] + H2O [cytosol] -> ADP [cytosol] + Fe3+ [cytosol] + H+ [cytosol] + phosphate [cytosol] | several | 3.6.3.30 | - | -
Ferrichrome diffusion extracellular to periplasm | Ferrichrome [extracellular space] <-> Ferrichrome [periplasm] | several | - | - | -
Ferrichrome transport via ABC module, periplasmatic | ATP [cytosol] + Ferrichrome [periplasm] + H2O [cytosol] -> ADP [cytosol] + Ferrichrome [cytosol] + H+ [cytosol] + phosphate [cytosol] | several | 3.6.3.34 | - | -
D-Fructose diffusion extracellular to periplasm | D-Fructose [extracellular space] <-> D-Fructose [periplasm] | several | - | - | -
D-fructose transport via PEP:Pyr PTS, periplasmatic | D-Fructose [periplasm] + Phosphoenolpyruvate [cytosol] -> D-Fructose 1-phosphate [cytosol] + Pyruvate [cytosol] | several | - | - | -
Fumarate diffusion extracellular to periplasm | Fumarate [extracellular space] <-> Fumarate [periplasm] | several | - | - | -
fumarate reversible transport via symport, periplasmatic | Fumarate [periplasm] + H+ [periplasm] <-> Fumarate [cytosol] + H+ [cytosol] | several | - | - | -
galactitol diffusion extracellular to periplasm | galactitol [extracellular space] <-> galactitol [periplasm] | several | - | - | -
Galactitol transport via PEP:Pyr PTS, periplasmatic | galactitol [periplasm] + Phosphoenolpyruvate [cytosol] -> Galactitol 1-phosphate [cytosol] + Pyruvate [cytosol] | several | - | - | -
D-Galactose diffusion extracellular to periplasm | D-Galactose [extracellular space] <-> D-Galactose [periplasm] | several | - | - | -
Galactose Transport (Uniport), periplasmatic | D-Galactose [periplasm] <-> D-Galactose [cytosol] | several | - | - | -
D-Glucosamine diffusion extracellular to periplasm | D-Glucosamine [extracellular space] <-> D-Glucosamine [periplasm] | several | - | - | -
D-glucosamine transport via PEP:Pyr PTS, periplasmatic | D-Glucosamine [periplasm] + Phosphoenolpyruvate [cytosol] -> D-Glucosamine 6-phosphate [cytosol] + Pyruvate [cytosol] | several | - | - | -
D-gluconate diffusion extracellular to periplasm | D-gluconate [extracellular space] <-> D-gluconate [periplasm] | several | - | - | -
D-gluconate transport via proton symport, reversible, periplasmatic | D-gluconate [periplasm] + H+ [periplasm] <-> D-gluconate [cytosol] + H+ [cytosol] | several | - | - | -
D-glucose diffusion extracellular to periplasm | D-glucose [extracellular space] <-> D-glucose [periplasm] | several | - | - | -
D-glucose transport via ABC system, periplasmatic | ATP [cytosol] + D-glucose [periplasm] + H2O [cytosol] -> ADP [cytosol] + D-glucose [cytosol] + H+ [cytosol] + phosphate [cytosol] | several | 3.6.3.17 | - | -
D-glucose transport via PEP:Pyr PTS, periplasmatic | D-glucose [periplasm] + Phosphoenolpyruvate [cytosol] -> D-Glucose 6-phosphate [cytosol] + Pyruvate [cytosol] | several | - | - | -
L-glutamine diffusion extracellular to periplasm | L-glutamine [extracellular space] <-> L-glutamine [periplasm] | several | - | - | -
L-glutamine transport via ABC system, periplasmatic | ATP [cytosol] + L-glutamine [periplasm] + H2O [cytosol] -> ADP [cytosol] + L-glutamine [cytosol] + H+ [cytosol] + phosphate [cytosol] | several | 3.6.3.21 | - | -
L-glutamate diffusion extracellular to periplasm | L-glutamate [extracellular space] <-> L-glutamate [periplasm] | several | - | - | -
L-glutamate transport via ABC system, periplasmatic | ATP [cytosol] + L-glutamate [periplasm] + H2O [cytosol] -> ADP [cytosol] + L-glutamate [cytosol] + H+ [cytosol] + phosphate [cytosol] | several | 3.6.3.21 | - | -
L-glutamate transport via proton symport, reversible, periplasmatic | L-glutamate [periplasm] + H+ [periplasm] <-> L-glutamate [cytosol] + H+ [cytosol] | several | - | - | -
Glycyl-L-asparagine diffusion extracellular to periplasm | Glycyl-L-asparagine [extracellular space] <-> Glycyl-L-asparagine [periplasm] | several | - | - | -
Glycyl-L-asparagine transport via ABC system, periplasmatic | ATP [cytosol] + Glycyl-L-asparagine [periplasm] + H2O [cytosol] -> ADP [cytosol] + Glycyl-L-asparagine [cytosol] + H+ [cytosol] + phosphate [cytosol] | several | - | - | -
Glycyl-L-aspartate diffusion extracellular to periplasm | Glycyl-L-aspartate [extracellular space] <-> Glycyl-L-aspartate [periplasm] | several | - | - | -
Glycyl-L-aspartate transport via ABC system, periplasmatic | ATP [cytosol] + Glycyl-L-aspartate [periplasm] + H2O [cytosol] -> ADP [cytosol] + Glycyl-L-aspartate [cytosol] + H+ [cytosol] + phosphate [cytosol] | several | - | - | -
glycine betaine diffusion extracellular to periplasm | glycine betaine [extracellular space] <-> glycine betaine [periplasm] | several | - | - | -
Glycine betaine transport via ABC system, periplasmatic | ATP [cytosol] + glycine betaine [periplasm] + H2O [cytosol] -> ADP [cytosol] + glycine betaine [cytosol] + H+ [cytosol] + phosphate [cytosol] | several | - | - | -
Glycerol 3-phosphate diffusion extracellular to periplasm | Glycerol 3-phosphate [extracellular space] <-> Glycerol 3-phosphate [periplasm] | several | - | - | -
sn-Glycerol 3-phosphate transport via ABC system, periplasmatic | ATP [cytosol] + Glycerol 3-phosphate [periplasm] + H2O [cytosol] -> ADP [cytosol] + Glycerol 3-phosphate [cytosol] + H+ [cytosol] + phosphate [cytosol] | several | 3.6.3.20 | - | -
Gly-Cys diffusion extracellular to periplasm | Gly-Cys [extracellular space] <-> Gly-Cys [periplasm] | several | - | - | -
Gly-Cys ABC transporter, periplasmatic | ATP [cytosol] + Gly-Cys [periplasm] + H2O [cytosol] -> ADP [cytosol] + Gly-Cys [cytosol] + H+ [cytosol] + phosphate [cytosol] | several | - | - | -
Glycyl-L-glutamine diffusion extracellular to periplasm | Glycyl-L-glutamine [extracellular space] <-> Glycyl-L-glutamine [periplasm] | several | - | - | -
Glycyl-L-glutamine transport via ABC system, periplasmatic | ATP [cytosol] + Glycyl-L-glutamine [periplasm] + H2O [cytosol] -> ADP [cytosol] + Glycyl-L-glutamine [cytosol] + H+ [cytosol] + phosphate [cytosol] | several | - | - | -
Glycyl-L-glutamate diffusion extracellular to periplasm | Glycyl-L-glutamate [extracellular space] <-> Glycyl-L-glutamate [periplasm] | several | - | - | -
Glycyl-L-glutamate transport via ABC system, periplasmatic | ATP [cytosol] + Glycyl-L-glutamate [periplasm] + H2O [cytosol] -> ADP [cytosol] + Glycyl-L-glutamate [cytosol] + H+ [cytosol] + phosphate [cytosol] | several | - | - | -